One subsystem of EMBL GEMs Bacteroides coprophilus DSM 18228 JCM 13818, a genome-scale metabolic model of Bacteroides coprophilus DSM 18228 JCM 13818: 8 reactions and 15 genes.
The model file names no subsystems; reactions are grouped by the subsystem or pathway that their identifiers have in BiGG, VMH, KEGG or MetaCyc, so a group may be only a fragment of its pathway.

reaction | equation | compartment | EC | gene rule | PMID
Alanyl aminopeptidase (cys-gly) | Cys-Gly + H2O => L-Cysteine + Glycine | cytosol | 3.4.13.18 | I6J50_RS03775 or I6J50_RS17575 | -
Cysteine transaminase | 2-Oxoglutarate + L-Cysteine <=> L-Glutamate + Mercaptopyruvate | cytosol | 2.6.1.3 | I6J50_RS02635 | -
Sulfate adenyltransferase | ATP + GTP + H2O + Sulfate => Adenosine 5'-phosphosulfate + GDP + Phosphate + Diphosphate | cytosol | 2.7.7.4 | tuf or (cysD and cysN) | -
Adenylyl-sulfate kinase | Adenosine 5'-phosphosulfate + ATP => ADP + H+ + 3'-Phosphoadenylyl sulfate | cytosol | 2.7.1.25 | I6J50_RS07425 or cysC | -
Phosphoadenylyl-sulfate reductase (thioredoxin) | 3'-Phosphoadenylyl sulfate + Reduced thioredoxin => 2 H+ + Adenosine 3',5'-bisphosphate + Sulfite + Oxidized thioredoxin | cytosol | 1.8.4.8 | trxA or I6J50_RS11870 | -
3',5'-bisphosphate nucleotidase | H2O + Adenosine 3',5'-bisphosphate => AMP + Phosphate | cytosol | 3.1.3.7 | cysQ or surE | -
Serine O-acetyltransferase | Acetyl-CoA + L-Serine <=> O-Acetyl-L-serine + CoA | cytosol | 2.3.1.30 | I6J50_RS15035 | -
Cysteine synthase | O-Acetyl-L-serine + Hydrogen sulfide => Acetate + L-Cysteine + H+ | cytosol | 2.5.1.65 | I6J50_RS02615 or cysK | -

Genes: I6J50_RS07425, cysC, I6J50_RS03775, I6J50_RS17575, cysQ, surE, I6J50_RS02615, cysK, I6J50_RS02635, trxA, I6J50_RS11870, tuf, cysD, cysN, I6J50_RS15035

Subsystem: Cysteine Metabolism